# Metabolic pathways - Megamonas funiformis (part 4 of 5)
KEGG pathway mfun01100
Organism: Megamonas funiformis (Prokaryotes > Bacteria > other Bacillota > Megamonas)
The steps and any description are KEGG's general ones. This genome's genes are matched to them by orthology.

Further reactions
3-Oxo-5,6-dehydrosuberyl-CoA <=> 5-Carboxy-2-pentenoyl-CoA. 3-Oxo-5,6-dehydrosuberyl-CoA + CoA <=> 5-Carboxy-2-pentenoyl-CoA + Acetyl-CoA (R09839, EC 2.3.1.223). Catalysed by 2-(1,2-epoxy-1,2-dihydrophenyl)acetyl-CoA isomerase: GXM21_01055.
L-Leucine <=> 4-Methyl-2-oxopentanoate. L-Leucine + 2-Oxoglutarate <=> 4-Methyl-2-oxopentanoate + L-Glutamate (R01090, EC 2.6.1.42). Catalysed by branched-chain amino acid aminotransferase: GXM21_03220.
D-Fructose 6-phosphate <=> D-Mannose 6-phosphate. D-Mannose 6-phosphate <=> D-Fructose 6-phosphate (R00772, EC 5.3.1.8). Catalysed by mannose-6-phosphate isomerase: GXM21_01295; mannose-1-phosphate guanylyltransferase / mannose-6-phosphate isomerase: GXM21_11285.
Oxaloacetate <=> L-Aspartate. L-Aspartate + 2-Oxoglutarate <=> Oxaloacetate + L-Glutamate (R00355, EC 2.6.1.1). Catalysed by aspartate aminotransferase: GXM21_09470.
Anthraniloyl-CoA <=> 2-Methylquinolin-4-ol. Anthraniloyl-CoA + 2 Malonyl-CoA <=> 2-Methylquinolin-4-ol + 3 CO2 + 3 CoA (R12049, EC 2.3.1.-). Catalysed by acyl carrier protein: GXM21_03105.
Indoleglycerol phosphate <=> Indole. Indoleglycerol phosphate <=> Indole + D-Glyceraldehyde 3-phosphate (R02340, EC 4.2.1.20). Catalysed by tryptophan synthase alpha chain: GXM21_12345; tryptophan synthase beta chain: trpB.
2-Oxo-3-hydroxy-4-phosphobutanoate <=> O-Phospho-4-hydroxy-L-threonine. O-Phospho-4-hydroxy-L-threonine + 2-Oxoglutarate <=> 2-Oxo-3-hydroxy-4-phosphobutanoate + L-Glutamate (R05085, EC 2.6.1.52). Catalysed by phosphoserine aminotransferase: serC.
Thiamine <=> Thiamin diphosphate. ATP + Thiamine <=> AMP + Thiamin diphosphate (R00619, EC 2.7.6.2). Catalysed by thiamine pyrophosphokinase: GXM21_06270.
(S)-Allantoin <=> Allantoate. (S)-Allantoin + H2O <=> Allantoate (R02425, EC 3.5.2.5). Catalysed by allantoinase: GXM21_03775.
Starch <=> Maltodextrin. Starch + n H2O <=> (n+1) Maltodextrin (R11261, EC 3.2.1.68). Catalysed by isoamylase: GXM21_00355.
L-Threonine <=> 2-Oxobutanoate. L-Threonine <=> 2-Oxobutanoate + Ammonia (R00996, EC 4.3.1.19). Catalysed by threonine dehydratase: GXM21_00710.
Pimelate <=> Pimeloyl-CoA. ATP + Pimelate + CoA <=> AMP + Diphosphate + Pimeloyl-CoA (R03209, EC 6.2.1.14). Catalysed by 6-carboxyhexanoate--CoA ligase: GXM21_08830.
7,8-Dihydroneopterin 3'-triphosphate <=> 6-Pyruvoyltetrahydropterin. 7,8-Dihydroneopterin 3'-triphosphate <=> 6-Pyruvoyltetrahydropterin + Triphosphate (R04286, EC 4.2.3.12). Catalysed by 6-pyruvoyltetrahydropterin/6-carboxytetrahydropterin synthase: queD.
Ammonia <=> L-Glutamine. ATP + L-Glutamate + Ammonia <=> ADP + Orthophosphate + L-Glutamine (R00253, EC 6.3.1.2). Catalysed by glutamine synthetase: GXM21_05270.
(2R)-3-Sulfolactate <=> 3-Sulfopyruvate. (2R)-3-Sulfolactate + NAD+ <=> 3-Sulfopyruvate + NADH + H+ (R07136, EC 1.1.1.37). Catalysed by malate dehydrogenase: GXM21_02480.
D-glycero-beta-D-manno-Heptose 1-phosphate <=> ADP-D-glycero-beta-D-manno-heptose. ATP + D-glycero-beta-D-manno-Heptose 1-phosphate <=> Diphosphate + ADP-D-glycero-beta-D-manno-heptose (R05644, EC 2.7.7.70). Catalysed by D-glycero-beta-D-manno-heptose 1-phosphate adenylyltransferase: rfaE2 (GXM21_11110).
Ascorbate <=> L-Ascorbate 6-phosphate. Protein N(pi)-phospho-L-histidine + Ascorbate <=> Protein histidine + L-Ascorbate 6-phosphate (R07671, EC 2.7.1.194). Catalysed by ascorbate PTS system EIIA or EIIAB component: GXM21_05040; ascorbate PTS system EIIB component: GXM21_05035; ascorbate PTS system EIIC component: GXM21_05030.
L-Ribulose 5-phosphate <=> D-Xylulose 5-phosphate (R05850, EC 5.1.3.4). Catalysed by L-ribulose-5-phosphate 4-epimerase: GXM21_11750, GXM21_12440.
L-Serine <=> Pyruvate. L-Serine <=> Pyruvate + Ammonia (R00220, EC 4.3.1.17, 4.3.1.19). Catalysed by L-serine dehydratase: sdaAA (GXM21_10725), sdaAB (GXM21_10730); threonine dehydratase: GXM21_00710.
8-Amino-7-(carboxyamino)nonanoate <=> Dethiobiotin. 8-Amino-7-(carboxyamino)nonanoate + ATP <=> Dethiobiotin + ADP + Orthophosphate (R12934, EC 6.3.3.3). Catalysed by dethiobiotin synthetase: bioD.
Decaprenol phosphate + UDP-N-acetyl-D-glucosamine <=> GlcNAc-pyrophosphoryldecaprenol. UDP-N-acetyl-D-glucosamine + Decaprenol phosphate <=> UMP + GlcNAc-pyrophosphoryldecaprenol (R12075, EC 2.7.8.35). Catalysed by UDP-GlcNAc:undecaprenyl-phosphate/decaprenyl-phosphate GlcNAc-1-phosphate transferase: GXM21_09630.
3'-Phosphoadenylyl sulfate <=> Sulfite. Thioredoxin + 3'-Phosphoadenylyl sulfate <=> Thioredoxin disulfide + Sulfite + Adenosine 3',5'-bisphosphate (R02021, EC 1.8.4.8). Catalysed by phosphoadenosine phosphosulfate reductase: GXM21_12180.
1-Acyl-sn-glycerol 3-phosphate <=> Phosphatidate. Phosphatidate + CoA <=> 1-Acyl-sn-glycerol 3-phosphate + Acyl-CoA (R02241, EC 2.3.1.51). Catalysed by 1-acyl-sn-glycerol-3-phosphate acyltransferase: GXM21_09035.
(S)-1-Pyrroline-5-carboxylate <=> L-Proline. L-Proline + NAD+ <=> (S)-1-Pyrroline-5-carboxylate + NADH + H+ (R01248, EC 1.5.1.2). Catalysed by pyrroline-5-carboxylate reductase: proC.
Prephenate <=> L-Arogenate. Oxaloacetate + L-Arogenate <=> L-Aspartate + Prephenate (R01731, EC 2.6.1.57). Catalysed by aromatic-amino-acid transaminase: GXM21_09695.
L-Arogenate <=> L-Phenylalanine. L-Arogenate <=> L-Phenylalanine + H2O + CO2 (R00691, EC 4.2.1.51). Catalysed by prephenate dehydratase: pheA.
L-Ornithine <=> Putrescine. L-Ornithine <=> Putrescine + CO2 (R00670, EC 4.1.1.17). Catalysed by ornithine decarboxylase: GXM21_02615.
Starch <=> D-Glucose 1-phosphate. Starch + Orthophosphate <=> Amylose + D-Glucose 1-phosphate (R02111, EC 2.4.1.1). Catalysed by glycogen phosphorylase: GXM21_08405, GXM21_11150.
UDP-N-acetyl-alpha-D-glucosamine <=> UDP-N-acetyl-D-mannosamine (R00420, EC 5.1.3.14). Catalysed by UDP-N-acetylglucosamine 2-epimerase (non-hydrolysing): wecB (GXM21_09625).
Ubiquinone + NADH + H+ => Ubiquinol + NAD+. Ubiquinone + NADH + H+ + 4 H+ <=> Ubiquinol + NAD+ + 4 H+ (R11945, EC 7.1.1.2). Catalysed by NADH-quinone oxidoreductase subunit F: GXM21_01750.
D-Ribose 5-phosphate <=> 5-Phospho-alpha-D-ribose 1-diphosphate. ATP + D-Ribose 5-phosphate <=> AMP + 5-Phospho-alpha-D-ribose 1-diphosphate (R01049, EC 2.7.6.1). Catalysed by ribose-phosphate pyrophosphokinase: GXM21_12010.
D-Ribose 5-phosphate + D-Glyceraldehyde 3-phosphate + L-Glutamine <=> Pyridoxal phosphate. D-Ribose 5-phosphate + D-Glyceraldehyde 3-phosphate + L-Glutamine <=> Pyridoxal phosphate + L-Glutamate + 3 H2O + Orthophosphate (R10089, EC 4.3.3.6). Catalysed by pyridoxal 5'-phosphate synthase pdxS subunit: pdxS (GXM21_11670); pyridoxal 5'-phosphate synthase pdxT subunit: pdxT (GXM21_11665).
2-Oxoadipate <=> Glutaryl-CoA. 2-Oxoadipate + CoA + NAD+ <=> Glutaryl-CoA + CO2 + NADH + H+ (R01933, EC 1.2.1.-). Catalysed by dihydrolipoyl dehydrogenase: lpdA.
6-Deoxy-6-sulfo-D-fructose <=> 6-Deoxy-6-sulfo-D-fructose 1-phosphate. ATP + 6-Deoxy-6-sulfo-D-fructose <=> ADP + 6-Deoxy-6-sulfo-D-fructose 1-phosphate (R10970, EC 2.7.1.184). Catalysed by sulfofructose kinase: GXM21_05015.
Malonyl-[acyl-carrier protein] + Hexadecanoyl-[acp] <=> 3-Oxostearoyl-[acp]. Hexadecanoyl-[acp] + Malonyl-[acyl-carrier protein] <=> 3-Oxostearoyl-[acp] + Acyl-carrier protein + CO2 (R07762, EC 2.3.1.179). Catalysed by 3-oxoacyl-[acyl-carrier-protein] synthase II: fabF.
3-Oxostearoyl-[acp] <=> (3R)-3-Hydroxyoctadecanoyl-[acyl-carrier protein]. 3-Oxostearoyl-[acp] + NADPH + H+ <=> (3R)-3-Hydroxyoctadecanoyl-[acyl-carrier protein] + NADP+ (R07763, EC 1.1.1.100). Catalysed by 3-oxoacyl-[acyl-carrier protein] reductase: fabG.
(3R)-3-Hydroxyoctadecanoyl-[acyl-carrier protein] <=> (2E)-Octadecenoyl-[acp]. (3R)-3-Hydroxyoctadecanoyl-[acyl-carrier protein] <=> (2E)-Octadecenoyl-[acp] + H2O (R07764, EC 2.3.1.-, 4.2.1.-). Catalysed by 3-hydroxyacyl-[acyl-carrier-protein] dehydratase: fabZ.
(2E)-Octadecenoyl-[acp] <=> Octadecanoyl-[acyl-carrier protein]. (2E)-Octadecenoyl-[acp] + NADH + H+ <=> Octadecanoyl-[acyl-carrier protein] + NAD+ (R07765, EC 1.3.1.9). Catalysed by enoyl-[acyl-carrier protein] reductase II: fabK, GXM21_08940.
Octanoic acid <=> [Lipoyl-carrier protein E2]-N6-octanoyl-L-lysine. ATP + Octanoic acid + Lipoyl-carrier protein E2 <=> [Lipoyl-carrier protein E2]-N6-octanoyl-L-lysine + AMP + Diphosphate (R12429, EC 6.3.1.20). Catalysed by lipoate---protein ligase: GXM21_00835.
CoA <=> Acyl-carrier protein. CoA + Apo-[acyl-carrier protein] <=> Adenosine 3',5'-bisphosphate + Acyl-carrier protein (R01625, EC 2.7.8.7). Catalysed by holo-[acyl-carrier protein] synthase: acpS (GXM21_08930).
Crotonoyl-CoA <=> Butanoyl-CoA. Butanoyl-CoA + NAD+ <=> Crotonoyl-CoA + NADH + H+ (R01171, EC 1.3.1.44). Catalysed by enoyl-[acyl-carrier protein] reductase / trans-2-enoyl-CoA reductase (NAD+): GXM21_06295.
Fumarate <=> L-Aspartate. L-Aspartate <=> Fumarate + Ammonia (R00490, EC 4.3.1.1). Catalysed by aspartate ammonia-lyase: GXM21_10855.
L-Glutamate <=> L-Glutamine. L-Glutamine + H2O <=> L-Glutamate + Ammonia (R00256, EC 6.3.5.5). Catalysed by carbamoyl-phosphate synthase large subunit: carB; carbamoyl-phosphate synthase small subunit: carA.
2-Oxoglutaramate <=> 2-Oxoglutarate. 2-Oxoglutaramate + H2O <=> 2-Oxoglutarate + Ammonia (R00269, EC 3.5.1.3). Catalysed by omega-amidase: GXM21_05170.
L-Glutamate <=> D-Glutamate (R00260, EC 5.1.1.3). Catalysed by glutamate racemase: murI (GXM21_08740).
2-Oxoglutarate <=> L-Glutamate. 2 L-Glutamate + NADP+ <=> L-Glutamine + 2-Oxoglutarate + NADPH + H+ (R00114, EC 1.4.1.13). Catalysed by glutamate synthase (NADPH) large chain: GXM21_00590; glutamate synthase (NADPH) small chain: GXM21_12100.
(4R)-4-Hydroxy-2-oxoglutarate <=> L-erythro-4-Hydroxyglutamate. L-erythro-4-Hydroxyglutamate + 2-Oxoglutarate <=> (4R)-4-Hydroxy-2-oxoglutarate + L-Glutamate (R05052, EC 2.6.1.1). Catalysed by aspartate aminotransferase: GXM21_09470.
(4R)-4-Hydroxy-2-oxoglutarate <=> L-erythro-4-Hydroxyglutamate. D-Aspartate + (4R)-4-Hydroxy-2-oxoglutarate <=> Oxaloacetate + L-erythro-4-Hydroxyglutamate (R05053, EC 2.6.1.21). Catalysed by D-alanine transaminase: GXM21_08270.
Pyridoxine <=> Pyridoxine phosphate. ATP + Pyridoxine <=> ADP + Pyridoxine phosphate (R01909, EC 2.7.1.35). Catalysed by pyridoxine kinase: thiD (GXM21_10020), GXM21_11430.
Glycine <=> L-Threonine. L-Threonine <=> Glycine + Acetaldehyde (R00751, EC 4.1.2.48). Catalysed by threonine aldolase: GXM21_08785.
Ammonia <=> Hydroxylamine. Ammonia + NAD+ + H2O <=> Hydroxylamine + NADH + H+ (R00143, EC 1.7.99.1). Catalysed by hydroxylamine reductase: hcp (GXM21_05160).
Acetaldehyde <=> Phosphonoacetaldehyde. Phosphonoacetaldehyde + H2O <=> Acetaldehyde + Orthophosphate (R00747, EC 3.11.1.1). Catalysed by phosphonoacetaldehyde hydrolase: GXM21_04040.
Acetyl phosphate <=> Acetate. Acetyl phosphate + H2O <=> Acetate + Orthophosphate (R00317, EC 3.6.1.7). Catalysed by acylphosphatase: GXM21_06545.
Pyruvate <=> (S)-Lactate. (S)-Lactate + NAD+ <=> Pyruvate + NADH + H+ (R00703, EC 1.1.1.27). Catalysed by L-lactate dehydrogenase: GXM21_01580, GXM21_10635, GXM21_10970.
Pyruvate <=> L-Cysteine. L-Cysteine + H2O <=> Hydrogen sulfide + Pyruvate + Ammonia (R00782, EC 4.4.1.13). Catalysed by cysteine-S-conjugate beta-lyase: GXM21_11840.
L-Cystine <=> Thiocysteine. L-Cystine + H2O <=> Pyruvate + Ammonia + Thiocysteine (R02408, EC 4.4.1.13). Catalysed by cysteine-S-conjugate beta-lyase: GXM21_11840.
L-Cysteate <=> 3-Sulfopyruvate. L-Cysteate + 2-Oxoglutarate <=> 3-Sulfopyruvate + L-Glutamate (R02433, EC 2.6.1.1). Catalysed by aspartate aminotransferase: GXM21_09470.
Pyruvate <=> D-Alanine. D-Alanine + 2-Oxoglutarate <=> Pyruvate + D-Glutamate (R01148, EC 2.6.1.21). Catalysed by D-alanine transaminase: GXM21_08270.
D-Alanine <=> D-Alanyl-D-alanine. ATP + 2 D-Alanine <=> ADP + Orthophosphate + D-Alanyl-D-alanine (R01150, EC 6.3.2.4). Catalysed by D-alanine-D-alanine ligase: GXM21_04295.
Pyruvate <=> D-Alanine. D-Amino acid + Pyruvate <=> 2-Oxo acid + D-Alanine (R01344, EC 2.6.1.21). Catalysed by D-alanine transaminase: GXM21_08270.
3-Sulfinylpyruvate <=> 3-Sulfino-L-alanine. 3-Sulfino-L-alanine + 2-Oxoglutarate <=> 3-Sulfinylpyruvate + L-Glutamate (R02619, EC 2.6.1.1). Catalysed by aspartate aminotransferase: GXM21_09470.
Pyruvate <=> (R)-Lactate. (R)-Lactate + 2 NAD+ + 2 Reduced ferredoxin <=> Pyruvate + 2 NADH + 2 Oxidized ferredoxin (R13049, EC 1.1.1.436). Catalysed by lactate dehydrogenase (NAD+,ferredoxin) subunit LctD: GXM21_04085; lactate dehydrogenase (NAD+,ferredoxin) subunit LctC: GXM21_04080; lactate dehydrogenase (NAD+,ferredoxin) subunit LctB: GXM21_04075.
Pyruvate <=> (S)-Lactate. (S)-Lactate + 2 NAD+ + 2 Reduced ferredoxin <=> Pyruvate + 2 NADH + 2 Oxidized ferredoxin (R13050, EC 1.1.1.436). Catalysed by lactate dehydrogenase (NAD+,ferredoxin) subunit LctD: GXM21_04085; lactate dehydrogenase (NAD+,ferredoxin) subunit LctC: GXM21_04080; lactate dehydrogenase (NAD+,ferredoxin) subunit LctB: GXM21_04075.
Mercaptopyruvate <=> L-Cysteine. L-Cysteine + 2-Oxoglutarate <=> Mercaptopyruvate + Glutamate (R00896, EC 2.6.1.1). Catalysed by aspartate aminotransferase: GXM21_09470.
Phosphoenolpyruvate <=> Pyruvate. Nucleoside triphosphate + Pyruvate <=> NDP + Phosphoenolpyruvate (R02320, EC 2.7.1.40). Catalysed by pyruvate kinase: pyk.
Oxaloacetate <=> L-Aspartate. L-Aspartate + H2O + Oxygen <=> Oxaloacetate + Ammonia + Hydrogen peroxide (R00357, EC 1.4.3.16). Catalysed by L-aspartate oxidase: GXM21_12220.
Oxaloacetate <=> Pyruvate. Oxaloacetate + 2 Sodium cation <=> Pyruvate + CO2 + 2 Sodium cation (R12212, EC 7.2.4.2). Catalysed by oxaloacetate decarboxylase (Na+ extruding) subunit alpha: GXM21_08760; carboxybiotin decarboxylase: GXM21_09700.
L-Threonine <=> L-Threonine O-3-phosphate. L-Threonine + ATP <=> L-Threonine O-3-phosphate + ADP (R06531, EC 2.7.1.177). Catalysed by L-threonine kinase: GXM21_03750.
L-Threonine O-3-phosphate <=> D-1-Aminopropan-2-ol O-phosphate. L-Threonine O-3-phosphate <=> D-1-Aminopropan-2-ol O-phosphate + CO2 (R06530, EC 4.1.1.81). Catalysed by threonine-phosphate decarboxylase: GXM21_03755.
2-Oxoglutarate <=> Succinyl-CoA. 2-Oxoglutarate + CoA + NAD+ <=> Succinyl-CoA + CO2 + NADH + H+ (R08549, EC 1.2.1.105). Catalysed by dihydrolipoyl dehydrogenase: lpdA.
5'-Methylthioadenosine <=> 5'-S-Methyl-5'-thioinosine. 5'-Methylthioadenosine + H2O <=> 5'-S-Methyl-5'-thioinosine + Ammonia (R09660, EC 3.5.4.31). Catalysed by 5-methylthioadenosine/S-adenosylhomocysteine deaminase: GXM21_09220.
(S)-3-Hydroxyisobutyrate <=> (S)-Methylmalonate semialdehyde. (S)-3-Hydroxyisobutyrate + NAD+ <=> (S)-Methylmalonate semialdehyde + NADH + H+ (R05066, EC 1.1.1.31). Catalysed by 3-hydroxyisobutyrate dehydrogenase: GXM21_11645.
D-Phenylalanine <=> Phenylpyruvate. D-Phenylalanine + 2-Oxoglutarate <=> Phenylpyruvate + D-Glutamate (R01582, EC 2.6.1.21). Catalysed by D-alanine transaminase: GXM21_08270.
Itaconate <=> Itaconyl-CoA. ATP + Itaconate + CoA <=> ADP + Orthophosphate + Itaconyl-CoA (R02404, EC 6.2.1.5). Catalysed by succinyl-CoA synthetase alpha subunit: sucD; succinyl-CoA synthetase beta subunit: sucC.
Glycerone phosphate <=> Methylglyoxal. Glycerone phosphate <=> Methylglyoxal + Orthophosphate (R01016, EC 4.2.3.3). Catalysed by methylglyoxal synthase: GXM21_10250.
2-Deoxy-5-keto-D-gluconic acid 6-phosphate <=> 2-Deoxy-5-keto-D-gluconic acid. 2-Deoxy-5-keto-D-gluconic acid + ATP <=> 2-Deoxy-5-keto-D-gluconic acid 6-phosphate + ADP (R05661, EC 2.7.1.92). Catalysed by 5-dehydro-2-deoxygluconokinase: iolC (GXM21_00150).
GTP <=> Guanosine 3'-diphosphate 5'-triphosphate. ATP + GTP <=> AMP + Guanosine 3'-diphosphate 5'-triphosphate (R00429, EC 2.7.6.5). Catalysed by GTP diphosphokinase / guanosine-3',5'-bis(diphosphate) 3'-diphosphatase: GXM21_10055; GTP pyrophosphokinase: GXM21_02475.
Guanosine 3'-diphosphate 5'-triphosphate <=> Guanosine 3',5'-bis(diphosphate). Guanosine 3'-diphosphate 5'-triphosphate + H2O <=> Guanosine 3',5'-bis(diphosphate) + Orthophosphate (R03409, EC 3.6.1.11, 3.6.1.40). Catalysed by exopolyphosphatase / guanosine-5'-triphosphate,3'-diphosphate pyrophosphatase: GXM21_08985.
Guanosine 3',5'-bis(diphosphate) <=> GDP. Guanosine 3',5'-bis(diphosphate) + H2O <=> GDP + Diphosphate (R00336, EC 3.1.7.2). Catalysed by GTP diphosphokinase / guanosine-3',5'-bis(diphosphate) 3'-diphosphatase: GXM21_10055.
GDP <=> GTP. GTP + Pyruvate <=> GDP + Phosphoenolpyruvate (R00430, EC 2.7.1.40). Catalysed by pyruvate kinase: pyk.
Guanine <=> GMP. GMP + Diphosphate <=> Guanine + 5-Phospho-alpha-D-ribose 1-diphosphate (R01229, EC 2.4.2.22, 2.4.2.8). Catalysed by hypoxanthine phosphoribosyltransferase: hpt (GXM21_09130); xanthine phosphoribosyltransferase: GXM21_08660.
Xanthine <=> Xanthosine 5'-phosphate. Xanthosine 5'-phosphate + Diphosphate <=> Xanthine + 5-Phospho-alpha-D-ribose 1-diphosphate (R02142, EC 2.4.2.22, 2.4.2.8). Catalysed by hypoxanthine phosphoribosyltransferase: hpt; xanthine phosphoribosyltransferase: GXM21_08660.
Xanthosine 5'-phosphate <=> Xanthosine. Xanthosine 5'-phosphate + H2O <=> Xanthosine + Orthophosphate (R02719, EC 3.1.3.5). Catalysed by 5'/3'-nucleotidase: surE; 5'-nucleotidase / UDP-sugar diphosphatase: GXM21_02735.
Xanthosine <=> Xanthine. Xanthosine + Orthophosphate <=> Xanthine + alpha-D-Ribose 1-phosphate (R02297, EC 2.4.2.1). Catalysed by purine-nucleoside phosphorylase: deoD.
dGTP <=> dGMP. dGTP + H2O <=> dGMP + Diphosphate (R01855, EC 3.6.1.-). Catalysed by XTP/dITP diphosphohydrolase: GXM21_09180.
Deoxyguanosine <=> dGMP. dGMP + H2O <=> Deoxyguanosine + Orthophosphate (R01968, EC 3.1.3.5). Catalysed by 5'/3'-nucleotidase: surE; 5'-nucleotidase / UDP-sugar diphosphatase: GXM21_02735.
Deoxyguanosine <=> Guanine. Deoxyguanosine + Orthophosphate <=> Guanine + 2-Deoxy-D-ribose 1-phosphate (R01969, EC 2.4.2.1). Catalysed by purine-nucleoside phosphorylase: deoD.
GTP <=> dGTP. GTP + Formate <=> dGTP + CO2 + H2O (R11633, EC 1.1.98.6). Catalysed by ribonucleoside-triphosphate reductase (formate): GXM21_11765.
Folinic acid <=> 5,10-Methenyltetrahydrofolate. ATP + Folinic acid + H+ <=> ADP + Orthophosphate + 5,10-Methenyltetrahydrofolate (R02301, EC 6.3.3.2). Catalysed by 5-formyltetrahydrofolate cyclo-ligase: GXM21_10920.
Tetrahydrofolate <=> 10-Formyltetrahydrofolate. L-Methionyl-tRNA + 10-Formyltetrahydrofolate <=> Tetrahydrofolate + N-Formylmethionyl-tRNA (R03940, EC 2.1.2.9). Catalysed by methionyl-tRNA formyltransferase: GXM21_05485, GXM21_11510.
Tetrahydrofolate <=> 5,10-Methenyltetrahydrofolate. 5'-Phosphoribosylglycinamide + 5,10-Methenyltetrahydrofolate + H2O <=> 5'-Phosphoribosyl-N-formylglycinamide + Tetrahydrofolate (R04326, EC 2.1.2.2). Catalysed by phosphoribosylglycinamide formyltransferase 1: GXM21_06640.
L-Methionine <=> Methanethiol. O-Acetyl-L-homoserine + Methanethiol <=> L-Methionine + Acetate (R00651, EC 2.5.1.49). Catalysed by O-acetylhomoserine (thiol)-lyase: GXM21_02910, GXM21_08545.
Thiosulfate <=> Sulfite. Thiosulfate + Cyanide ion <=> Sulfite + Thiocyanate (R01931, EC 2.8.1.1). Catalysed by thiosulfate sulfurtransferase: GXM21_07670.
Adenosine <=> Adenine. Adenosine + Orthophosphate <=> Adenine + alpha-D-Ribose 1-phosphate (R01561, EC 2.4.2.1). Catalysed by purine-nucleoside phosphorylase: deoD; purine-nucleoside/S-methyl-5'-thioadenosine phosphorylase / adenosine deaminase: pgeF.
dATP <=> dADP. dATP + Pyruvate <=> dADP + Phosphoenolpyruvate (R01138, EC 2.7.1.40). Catalysed by pyruvate kinase: pyk.
dADP <=> dAMP. ATP + dAMP <=> ADP + dADP (R01547, EC 2.7.4.3). Catalysed by adenylate kinase: GXM21_02090.
dAMP <=> Deoxyadenosine. dAMP + H2O <=> Deoxyadenosine + Orthophosphate (R02088, EC 3.1.3.5). Catalysed by 5'/3'-nucleotidase: surE; 5'-nucleotidase / UDP-sugar diphosphatase: GXM21_02735.
Deoxyadenosine <=> Adenine. Deoxyadenosine + Orthophosphate <=> Adenine + 2-Deoxy-D-ribose 1-phosphate (R02557, EC 2.4.2.1). Catalysed by purine-nucleoside phosphorylase: deoD.
ATP <=> dATP. ATP + Formate <=> dATP + CO2 + H2O (R11634, EC 1.1.98.6). Catalysed by ribonucleoside-triphosphate reductase (formate): GXM21_11765.
Cob(I)yrinate a,c diamide <=> Adenosyl cobyrinate a,c diamide. Cob(I)yrinate a,c diamide + ATP <=> Adenosyl cobyrinate a,c diamide + Triphosphate (R05220, EC 2.5.1.17). Catalysed by cob(I)alamin adenosyltransferase: GXM21_03640; cob(I)alamin adenosyltransferase: GXM21_00540, cobO.
Hypoxanthine <=> Deoxyinosine. Deoxyinosine + Orthophosphate <=> Hypoxanthine + 2-Deoxy-D-ribose 1-phosphate (R02748, EC 2.4.2.1). Catalysed by purine-nucleoside phosphorylase: deoD.
IMP <=> Hypoxanthine. IMP + Diphosphate <=> Hypoxanthine + 5-Phospho-alpha-D-ribose 1-diphosphate (R01132, EC 2.4.2.8). Catalysed by hypoxanthine phosphoribosyltransferase: hpt.
Dimethylallyl diphosphate <=> tRNA containing 6-isopentenyladenosine. Dimethylallyl diphosphate + tRNA adenine <=> Diphosphate + tRNA containing 6-isopentenyladenosine (R01122, EC 2.5.1.75). Catalysed by tRNA dimethylallyltransferase: miaA (GXM21_06455).
D-Fructose <=> D-Fructose 6-phosphate. ATP + D-Fructose <=> ADP + D-Fructose 6-phosphate (R00760, EC 2.7.1.1). Catalysed by hexokinase: GXM21_12080.
D-Fructose 1-phosphate <=> Glycerone phosphate. D-Fructose 1-phosphate <=> Glycerone phosphate + D-Glyceraldehyde (R02568, EC 4.1.2.13). Catalysed by fructose-bisphosphate aldolase, class II: GXM21_00145, GXM21_02780, fba, GXM21_05020.
D-Fructose 1-phosphate <=> D-Fructose 1,6-bisphosphate. ATP + D-Fructose 1-phosphate <=> ADP + D-Fructose 1,6-bisphosphate (R13203, EC 2.7.1.56). Catalysed by 1-phosphofructokinase: pfkB (GXM21_00370).
D-Mannose <=> D-Mannose 6-phosphate. Protein N(pi)-phospho-L-histidine + D-Mannose <=> Protein histidine + D-Mannose 6-phosphate (R02630, EC 2.7.1.191). Catalysed by mannose PTS system EIIA component: GXM21_01500; mannose PTS system EIIC component: GXM21_01510, GXM21_10435; mannose PTS system EIID component: manZ (GXM21_01515).
D-Fructose <=> D-Fructose 1-phosphate. Protein N(pi)-phospho-L-histidine + D-Fructose <=> Protein histidine + D-Fructose 1-phosphate (R03232, EC 2.7.1.202). Catalysed by fructose PTS system EIIBC or EIIC component: GXM21_00365, GXM21_02785.
alpha-D-Glucose <=> beta-D-Glucose (R01602, EC 5.1.3.3). Catalysed by aldose 1-epimerase: GXM21_01130.
beta-D-Glucose <=> beta-D-Glucose 6-phosphate. ATP + beta-D-Glucose <=> ADP + beta-D-Glucose 6-phosphate (R01600, EC 2.7.1.1). Catalysed by hexokinase: GXM21_12080.
alpha-D-Glucose 6-phosphate <=> alpha-D-Glucose. Protein N(pi)-phospho-L-histidine + D-Glucose <=> Protein histidine + alpha-D-Glucose 6-phosphate (R02738, EC 2.7.1.199). Catalysed by sugar PTS system EIIA component: GXM21_09085.
CTP <=> CMP. CTP + H2O <=> CMP + Diphosphate (R00515, EC 3.6.1.-). Catalysed by nucleoside triphosphate pyrophosphatase: GXM21_09345.
CMP <=> Cytidine. CMP + H2O <=> Cytidine + Orthophosphate (R00511, EC 3.1.3.5). Catalysed by 5'/3'-nucleotidase: surE; 5'-nucleotidase / UDP-sugar diphosphatase: GXM21_02735.
Cytidine <=> Uridine. Cytidine + H2O <=> Uridine + Ammonia (R01878, EC 3.5.4.5). Catalysed by cytidine deaminase: GXM21_02825.
Uracil <=> Cytosine. Cytosine + H2O <=> Uracil + Ammonia (R00974, EC 3.5.4.1). Catalysed by cytosine/creatinine deaminase: codA (GXM21_03555).
Cytidine <=> Cytosine. Cytidine + Orthophosphate <=> Cytosine + alpha-D-Ribose 1-phosphate (R02296, EC 2.4.2.2). Catalysed by pyrimidine-nucleoside phosphorylase: GXM21_02805.
CMP <=> Cytidine. ATP + Cytidine <=> ADP + CMP (R00513, EC 2.7.1.48). Catalysed by uridine kinase: GXM21_06685.
CMP <=> Cytidine. UTP + Cytidine <=> UDP + CMP (R00516). Catalysed by uridine kinase: GXM21_06685.
CMP <=> Cytidine. GTP + Cytidine <=> GDP + CMP (R00517, EC 2.7.1.48). Catalysed by uridine kinase: GXM21_06685.
CMP <=> Cytidine. dATP + Cytidine <=> dADP + CMP (R01548). Catalysed by uridine kinase: GXM21_06685.
CMP <=> Cytidine. dGTP + Cytidine <=> dGDP + CMP (R02091). Catalysed by uridine kinase: GXM21_06685.
CMP <=> Cytidine. dCTP + Cytidine <=> dCDP + CMP (R02371). Catalysed by uridine kinase: GXM21_06685.
CMP <=> Cytidine. dUTP + Cytidine <=> dUDP + CMP (R02372). Catalysed by uridine kinase: GXM21_06685.
CDP <=> CMP. ATP + CMP <=> ADP + CDP (R00512, EC 2.7.4.25). Catalysed by CMP/dCMP kinase: GXM21_09040.
dUDP <=> dUMP. ATP + dUMP <=> ADP + dUDP (R02098, EC 2.7.4.9). Catalysed by dTMP kinase: GXM21_02630.
dUMP <=> dCMP. dCMP + H2O <=> dUMP + Ammonia (R01663, EC 3.5.4.12). Catalysed by dCMP deaminase: GXM21_09635.
dUTP <=> UTP. UTP + Formate <=> dUTP + CO2 + H2O (R11635, EC 1.1.98.6). Catalysed by ribonucleoside-triphosphate reductase (formate): GXM21_11765.
CTP <=> dCTP. CTP + Formate <=> dCTP + CO2 + H2O (R11636, EC 1.1.98.6). Catalysed by ribonucleoside-triphosphate reductase (formate): GXM21_11765.
Glutaconyl-1-CoA <=> Crotonoyl-CoA. Glutaconyl-1-CoA <=> Crotonoyl-CoA + CO2 (R03028, EC 1.3.8.6, 7.2.4.5). Catalysed by carboxybiotin decarboxylase: GXM21_09700.
D-Lysine <=> 6-Amino-2-oxohexanoate. D-Lysine + 2-Oxo acid <=> 6-Amino-2-oxohexanoate + D-Amino acid (R02851, EC 2.6.1.21). Catalysed by D-alanine transaminase: GXM21_08270.
L-Serine <=> Dehydroalanine. L-Serine <=> Dehydroalanine + H2O (R00590, EC 4.3.1.17). Catalysed by L-serine dehydratase: sdaAA, sdaAB.
L-Serine <=> 5,10-Methylenetetrahydromethanopterin. L-Serine + 5,6,7,8-Tetrahydromethanopterin <=> 5,10-Methylenetetrahydromethanopterin + Glycine + H2O (R09099, EC 2.1.2.1). Catalysed by glycine hydroxymethyltransferase: GXM21_00810, GXM21_04995, GXM21_09645.
Hydroxyproline <=> L-1-Pyrroline-3-hydroxy-5-carboxylate. Hydroxyproline + NAD+ <=> L-1-Pyrroline-3-hydroxy-5-carboxylate + NADH + H+ (R03291, EC 1.5.1.2). Catalysed by pyrroline-5-carboxylate reductase: proC.
Hydroxyproline <=> L-1-Pyrroline-3-hydroxy-5-carboxylate. Hydroxyproline + NADP+ <=> L-1-Pyrroline-3-hydroxy-5-carboxylate + NADPH + H+ (R03293, EC 1.5.1.2). Catalysed by pyrroline-5-carboxylate reductase: proC.
alpha-D-Ribose 1-phosphate <=> D-Ribose 5-phosphate (R01057, EC 5.4.2.7). Catalysed by phosphopentomutase: deoB (GXM21_02810).
UMP <=> UTP. UTP + H2O <=> UMP + Diphosphate (R00662, EC 3.6.1.-). Catalysed by nucleoside triphosphate pyrophosphatase: GXM21_09345.
UMP <=> Uridine. UMP + H2O <=> Uridine + Orthophosphate (R00963, EC 3.1.3.5). Catalysed by 5'/3'-nucleotidase: surE; 5'-nucleotidase / UDP-sugar diphosphatase: GXM21_02735.
UMP <=> Uracil. UMP + Diphosphate <=> Uracil + 5-Phospho-alpha-D-ribose 1-diphosphate (R00966, EC 2.4.2.9). Catalysed by uracil phosphoribosyltransferase: upp (GXM21_09640); pyrimidine operon attenuation protein / uracil phosphoribosyltransferase: pyrR (GXM21_09335).
UMP <=> Uridine. UTP + Uridine <=> UDP + UMP (R00967). Catalysed by uridine kinase: GXM21_06685.
UMP <=> Uridine. GTP + Uridine <=> GDP + UMP (R00968, EC 2.7.1.48). Catalysed by uridine kinase: GXM21_06685.
UMP <=> Uridine. ITP + Uridine <=> IDP + UMP (R00970). Catalysed by uridine kinase: GXM21_06685.
UMP <=> Uridine. dGTP + Uridine <=> dGDP + UMP (R01880). Catalysed by uridine kinase: GXM21_06685.
UMP <=> Uridine. dTTP + Uridine <=> dTDP + UMP (R02097). Catalysed by uridine kinase: GXM21_06685.
UMP <=> Uridine. dCTP + Uridine <=> dCDP + UMP (R02327). Catalysed by uridine kinase: GXM21_06685.
UMP <=> Uridine. dUTP + Uridine <=> dUDP + UMP (R02332). Catalysed by uridine kinase: GXM21_06685.
Thiamin diphosphate <=> Thiamin triphosphate. Thiamin diphosphate + ADP <=> Thiamin triphosphate + AMP (R11319, EC 2.7.4.3). Catalysed by adenylate kinase: GXM21_02090.
myo-Inositol <=> 2,4,6/3,5-Pentahydroxycyclohexanone. myo-Inositol + NAD+ <=> 2,4,6/3,5-Pentahydroxycyclohexanone + NADH + H+ (R01183, EC 1.1.1.18). Catalysed by myo-inositol 2-dehydrogenase / D-chiro-inositol 1-dehydrogenase: GXM21_00225, iolG (GXM21_00245).
2,4,6/3,5-Pentahydroxycyclohexanone <=> 3D-3,5/4-Trihydroxycyclohexane-1,2-dione. 2,4,6/3,5-Pentahydroxycyclohexanone <=> 3D-3,5/4-Trihydroxycyclohexane-1,2-dione + H2O (R02782, EC 4.2.1.44). Catalysed by inosose dehydratase: iolE (GXM21_00195).
3D-3,5/4-Trihydroxycyclohexane-1,2-dione <=> 5-Deoxy-D-glucuronate. 3D-3,5/4-Trihydroxycyclohexane-1,2-dione + H2O <=> 5-Deoxy-D-glucuronate (R08603, EC 3.7.1.22). Catalysed by 3D-(3,5/4)-trihydroxycyclohexane-1,2-dione acylhydrolase (decyclizing): iolD (GXM21_00160).
5-Deoxy-D-glucuronate <=> 2-Deoxy-5-keto-D-gluconic acid (R08503, EC 5.3.1.30). Catalysed by 5-deoxy-glucuronate isomerase: GXM21_00155.
Links Ubiquinol and Ubiquinone. 2 Ubiquinol + Oxygen + 4 H+ <=> 2 Ubiquinone + 2 H2O + 4 H+ (R11325, EC 7.1.1.7). Catalysed by cytochrome bd ubiquinol oxidase subunit I: GXM21_01085; cytochrome bd ubiquinol oxidase subunit II: cydB (GXM21_01090).
Carboxynorspermidine <=> Norspermidine. Carboxynorspermidine <=> Norspermidine + CO2 (R09082, EC 4.1.1.96). Catalysed by carboxynorspermidine decarboxylase: nspC (GXM21_03725).
meso-2,6-Diaminoheptanedioate <=> UDP-N-acetylmuramoyl-L-alanyl-gamma-D-glutamyl-meso-2,6-diaminopimelate. ATP + UDP-N-acetylmuramoyl-L-alanyl-D-glutamate + meso-2,6-Diaminoheptanedioate <=> ADP + Orthophosphate + UDP-N-acetylmuramoyl-L-alanyl-gamma-D-glutamyl-meso-2,6-diaminopimelate (R02788, EC 6.3.2.13). Catalysed by UDP-N-acetylmuramoyl-L-alanyl-D-glutamate--2,6-diaminopimelate ligase: GXM21_04265.
UDP-N-acetylmuramoyl-L-alanyl-gamma-D-glutamyl-meso-2,6-diaminopimelate <=> UDP-N-acetylmuramoyl-L-alanyl-D-glutamyl-6-carboxy-L-lysyl-D-alanyl-D-alanine. ATP + UDP-N-acetylmuramoyl-L-alanyl-gamma-D-glutamyl-meso-2,6-diaminopimelate + D-Alanyl-D-alanine <=> ADP + Orthophosphate + UDP-N-acetylmuramoyl-L-alanyl-D-glutamyl-6-carboxy-L-lysyl-D-alanyl-D-alanine (R04617, EC 6.3.2.10). Catalysed by UDP-N-acetylmuramoyl-tripeptide--D-alanyl-D-alanine ligase: GXM21_04270.
UDP-N-acetylmuramoyl-L-alanyl-D-glutamyl-6-carboxy-L-lysyl-D-alanyl-D-alanine <=> Undecaprenyl-diphospho-N-acetylmuramoyl-L-alanyl-D-glutamyl-meso-2,6-diaminopimeloyl-D-alanyl-D-alanine. UDP-N-acetylmuramoyl-L-alanyl-D-glutamyl-6-carboxy-L-lysyl-D-alanyl-D-alanine + di-trans,poly-cis-Undecaprenyl phosphate <=> UMP + Undecaprenyl-diphospho-N-acetylmuramoyl-L-alanyl-D-glutamyl-meso-2,6-diaminopimeloyl-D-alanyl-D-alanine (R05630, EC 2.7.8.13). Catalysed by phospho-N-acetylmuramoyl-pentapeptide-transferase: GXM21_04275.
Undecaprenyl-diphospho-N-acetylmuramoyl-L-alanyl-D-glutamyl-meso-2,6-diaminopimeloyl-D-alanyl-D-alanine <=> Undecaprenyl-diphospho-N-acetylmuramoyl-(N-acetylglucosamine)-L-alanyl-D-glutamyl-meso-2,6-diaminopimeloyl-D-alanyl-D-alanine. Undecaprenyl-diphospho-N-acetylmuramoyl-L-alanyl-D-glutamyl-meso-2,6-diaminopimeloyl-D-alanyl-D-alanine + UDP-N-acetyl-alpha-D-glucosamine <=> Undecaprenyl-diphospho-N-acetylmuramoyl-(N-acetylglucosamine)-L-alanyl-D-glutamyl-meso-2,6-diaminopimeloyl-D-alanyl-D-alanine + UDP (R05032, EC 2.4.1.227). Catalysed by UDP-N-acetylglucosamine--N-acetylmuramyl-(pentapeptide) pyrophosphoryl-undecaprenol N-acetylglucosamine transferase: murG (GXM21_04285).
Sucrose <=> D-Glucose + D-Fructose. Sucrose + H2O <=> D-Fructose + D-Glucose (R00801, EC 3.2.1.20, 3.2.1.26). Catalysed by alpha-glucosidase: GXM21_11730; beta-fructofuranosidase: GXM21_06000, GXM21_06020.
Sucrose <=> D-Fructose. Sucrose + Amylose <=> D-Fructose + Amylose (R01823, EC 2.4.1.4). Catalysed by amylosucrase: GXM21_09535.
alpha,alpha'-Trehalose 6-phosphate <=> D-Glucose. H2O + alpha,alpha'-Trehalose 6-phosphate <=> D-Glucose + D-Glucose 6-phosphate (R00837, EC 3.2.1.122). Catalysed by maltose-6'-phosphate glucosidase: GXM21_08420.
Cellulose <=> Cellodextrin. Cellulose + H2O <=> Cellulose + Cellodextrin (R11307, EC 3.2.1.4). Catalysed by endoglucanase: GXM21_02300.
Cellodextrin <=> Cellobiose (R11308, EC 3.2.1.4). Catalysed by endoglucanase: GXM21_02300.
L-Xylulose <=> L-Xylulose 1-phosphate. ATP + L-Xylulose <=> ADP + L-Xylulose 1-phosphate (R01902, EC 2.7.1.5). Catalysed by rhamnulokinase: GXM21_06430.
L-Xylulose 1-phosphate <=> Glycolaldehyde. L-Xylulose 1-phosphate <=> Glycerone phosphate + Glycolaldehyde (R01785, EC 4.1.2.19). Catalysed by rhamnulose-1-phosphate aldolase: rhaD (GXM21_01110).
L-Arabinose <=> L-Ribulose (R01761, EC 5.3.1.4). Catalysed by L-arabinose isomerase: araA (GXM21_11950).
Nicotinate D-ribonucleotide <=> Nicotinate. Nicotinate D-ribonucleotide + Diphosphate + ADP + Orthophosphate <=> Nicotinate + 5-Phospho-alpha-D-ribose 1-diphosphate + ATP + H2O + H+ (R01724, EC 6.3.4.21). Catalysed by nicotinate phosphoribosyltransferase: GXM21_07590.
Nicotinate D-ribonucleotide <=> Nicotinate D-ribonucleoside. Nicotinate D-ribonucleotide + H2O <=> Nicotinate D-ribonucleoside + Orthophosphate (R03346, EC 3.1.3.5). Catalysed by 5'/3'-nucleotidase: surE; 5'-nucleotidase / UDP-sugar diphosphatase: GXM21_02735.
Nicotinate D-ribonucleoside <=> Nicotinate. Nicotinate D-ribonucleoside + Orthophosphate <=> Nicotinate + alpha-D-Ribose 1-phosphate + H+ (R02295, EC 2.4.2.1). Catalysed by purine-nucleoside phosphorylase: deoD.
NAD+ <=> NADP+. ATP + NAD+ <=> ADP + NADP+ (R00104, EC 2.7.1.23). Catalysed by NAD+ kinase: GXM21_06480.
dGDP <=> dGTP. dGTP + Pyruvate <=> dGDP + Phosphoenolpyruvate (R01858, EC 2.7.1.40). Catalysed by pyruvate kinase: pyk.
dGDP <=> dGMP. ATP + dGMP <=> ADP + dGDP (R02090, EC 2.7.4.8). Catalysed by guanylate kinase: gmk.
dCDP <=> dCMP. ATP + dCMP <=> ADP + dCDP (R01665, EC 2.7.4.25). Catalysed by CMP/dCMP kinase: GXM21_09040.
